Transport in Theobroma cacao
Subsystem of Theobroma_cacao_SEED_model (dengxiao01/model_contorl), a genome-scale metabolic model of Theobroma cacao. It holds 248 reactions and 37 genes.
The model file names no subsystems; reactions are grouped by the subsystem or pathway that their identifiers have in BiGG, VMH, KEGG or MetaCyc, so a group may be only a fragment of its pathway.

reaction | equation | compartment | EC | gene rule | PMID
rxn05206_c0: Potassium uptake | K+ [extracellular_0] <-> K+ [cytosol_0] | several | 1.A.1.-.- | unknown gene | -
rxn05218_d0: Glycine transporter | Glycine [stroma_0] <-> Glycine [cytosol_0] | several | - | unknown gene | -
rxn05218_m0: Glycine transporter | Glycine [mitochondria_0] <-> Glycine [cytosol_0] | several | - | unknown gene | -
rxn05218_x0: Glycine transporter | Glycine [peroxisome_0] <-> Glycine [cytosol_0] | several | - | unknown gene | -
rxn05220_d0: Asparagine uptake | L-Asparagine [stroma_0] <-> L-Asparagine [cytosol_0] | several | - | unknown gene | -
rxn05220_m0: Asparagine uptake | L-Asparagine [mitochondria_0] <-> L-Asparagine [cytosol_0] | several | - | unknown gene | -
rxn05220_x0: Asparagine uptake | L-Asparagine [peroxisome_0] <-> L-Asparagine [cytosol_0] | several | - | unknown gene | -
rxn05222_d0: tryptophan uptake | L-Tryptophan [stroma_0] <-> L-Tryptophan [cytosol_0] | several | - | unknown gene | -
rxn05222_m0: tryptophan uptake | L-Tryptophan [mitochondria_0] <-> L-Tryptophan [cytosol_0] | several | - | unknown gene | -
rxn05222_x0: tryptophan uptake | L-Tryptophan [peroxisome_0] <-> L-Tryptophan [cytosol_0] | several | - | unknown gene | -
rxn05224_d0: Riboflavin permease | Riboflavin [stroma_0] <-> Riboflavin [cytosol_0] | several | - | unknown gene | -
rxn05224_m0: Riboflavin permease | Riboflavin [mitochondria_0] <-> Riboflavin [cytosol_0] | several | - | unknown gene | -
rxn05238_c0: sulfate permease | Sulfate [extracellular_0] <-> Sulfate [cytosol_0] | several | - | unknown gene | -
rxn05238_d0: sulfate permease | Sulfate [stroma_0] <-> Sulfate [cytosol_0] | several | - | unknown gene | -
rxn05238_v0: sulfate permease | Sulfate [vacuole_0] <-> Sulfate [cytosol_0] | several | - | unknown gene | -
rxn05245_d0: Branched chain amino acid:H+ symporter (Valine) | L-Valine [stroma_0] <-> L-Valine [cytosol_0] | several | - | unknown gene | -
rxn05245_m0: Branched chain amino acid:H+ symporter (Valine) | L-Valine [mitochondria_0] <-> L-Valine [cytosol_0] | several | - | unknown gene | -
rxn05245_x0: Branched chain amino acid:H+ symporter (Valine) | L-Valine [peroxisome_0] <-> L-Valine [cytosol_0] | several | - | unknown gene | -
rxn05319_c0: H2Ot5 | H2O [extracellular_0] <-> H2O [cytosol_0] | several | - | unknown gene | -
rxn05319_d0: H2Ot5 | H2O [stroma_0] <-> H2O [cytosol_0] | several | - | unknown gene | -
rxn05319_m0: H2Ot5 | H2O [mitochondria_0] <-> H2O [cytosol_0] | several | - | unknown gene | -
rxn05319_v0: H2Ot5 | H2O [vacuole_0] <-> H2O [cytosol_0] | several | - | unknown gene | -
rxn05319_x0: H2Ot5 | H2O [peroxisome_0] <-> H2O [cytosol_0] | several | - | unknown gene | -
rxn05467_c0: CO2 transporter via diffusion | CO2 [extracellular_0] <-> CO2 [cytosol_0] | several | - | unknown gene | -
rxn05467_d0: CO2 transporter via diffusion d0 | CO2 [stroma_0] <-> CO2 [cytosol_0] | several | - | unknown gene | -
rxn05467_m0: CO2 transporter via diffusion m0 | CO2 [mitochondria_0] <-> CO2 [cytosol_0] | several | - | unknown gene | -
rxn05468_c0: O2 transport via diffusion | O2 [extracellular_0] <-> O2 [cytosol_0] | several | - | unknown gene | -
rxn05468_d0: O2 transport via diffusion | O2 [stroma_0] <-> O2 [cytosol_0] | several | - | unknown gene | -
rxn05468_m0: O2 transport via diffusion | O2 [mitochondria_0] <-> O2 [cytosol_0] | several | - | unknown gene | -
rxn05468_x0: O2 transport via diffusion | O2 [peroxisome_0] <-> O2 [cytosol_0] | several | - | unknown gene | -
rxn05667_c0: Urea transport via facilitate diffusion | Urea [extracellular_0] <-> Urea [cytosol_0] | several | - | unknown gene | -
rxn05667_d0: Urea transport via facilitate diffusion | Urea [stroma_0] <-> Urea [cytosol_0] | several | - | unknown gene | -
rxn05667_m0: Urea transport via facilitate diffusion | Urea [mitochondria_0] <-> Urea [cytosol_0] | several | - | unknown gene | -
rxn08155_d0: L-arginine transport via diffusion (extracellular to periplasm) | L-Arginine [stroma_0] <-> L-Arginine [cytosol_0] | several | - | unknown gene | -
rxn08155_m0: L-arginine transport via diffusion (extracellular to periplasm) | L-Arginine [mitochondria_0] <-> L-Arginine [cytosol_0] | several | - | unknown gene | -
rxn08155_x0: L-arginine transport via diffusion (extracellular to periplasm) | L-Arginine [peroxisome_0] <-> L-Arginine [cytosol_0] | several | - | unknown gene | -
rxn08233_c0: Chlorideproton antiport | H+ [extracellular_0] + 2 Cl- [cytosol_0] <-> H+ [cytosol_0] + 2 Cl- [extracellular_0] | several | - | unknown gene | -
rxn08236_d0: CMP transport via diffusion (extracellular to periplasm) | CMP [stroma_0] <-> CMP [cytosol_0] | several | - | unknown gene | -
rxn08236_m0: CMP transport via diffusion (extracellular to periplasm) | CMP [mitochondria_0] <-> CMP [cytosol_0] | several | - | unknown gene | -
rxn08236_v0: CMP transport via diffusion (extracellular to periplasm) | CMP [vacuole_0] <-> CMP [cytosol_0] | several | - | unknown gene | -
rxn08284_d0: L-cysteine transport via diffusion (extracellular to periplasm) | L-Cysteine [stroma_0] <-> L-Cysteine [cytosol_0] | several | - | unknown gene | -
rxn08284_m0: L-cysteine transport via diffusion (extracellular to periplasm) | L-Cysteine [mitochondria_0] <-> L-Cysteine [cytosol_0] | several | - | unknown gene | -
rxn08525_d0: formate transport via diffusion (extracellular to periplasm) | Formate [stroma_0] <-> Formate [cytosol_0] | several | - | unknown gene | -
rxn08525_m0: formate transport via diffusion (extracellular to periplasm) | Formate [mitochondria_0] <-> Formate [cytosol_0] | several | - | unknown gene | -
rxn08525_v0: formate transport via diffusion (extracellular to periplasm) | Formate [vacuole_0] <-> Formate [cytosol_0] | several | - | unknown gene | -
rxn08525_x0: formate transport via diffusion (extracellular to periplasm) | Formate [peroxisome_0] <-> Formate [cytosol_0] | several | - | unknown gene | -
rxn08633_d0: L-glutamate transport via diffusion (extracellular to periplasm) | L-Glutamate [stroma_0] <-> L-Glutamate [cytosol_0] | several | - | unknown gene | -
rxn08633_m0: L-glutamate transport via diffusion (extracellular to periplasm) | L-Glutamate [mitochondria_0] <-> L-Glutamate [cytosol_0] | several | - | unknown gene | -
rxn08633_x0: L-glutamate transport via diffusion (extracellular to periplasm) | L-Glutamate [peroxisome_0] <-> L-Glutamate [cytosol_0] | several | - | unknown gene | -
rxn08680_d0: GTP transport via diffusion (extracellular to periplasm) | GTP [stroma_0] <-> GTP [cytosol_0] | several | - | unknown gene | -
rxn08680_m0: GTP transport via diffusion (extracellular to periplasm) | GTP [mitochondria_0] <-> GTP [cytosol_0] | several | - | unknown gene | -
rxn08680_v0: GTP transport via diffusion (extracellular to periplasm) | GTP [vacuole_0] <-> GTP [cytosol_0] | several | - | unknown gene | -
rxn08689_d0: h2s transport (periplasm) | H2S [stroma_0] <-> H2S [cytosol_0] | several | - | unknown gene | -
rxn08689_m0: h2s transport (periplasm) | H2S [mitochondria_0] <-> H2S [cytosol_0] | several | - | unknown gene | -
rxn08704_d0: Hexadecanoate transport via facilitated irreversible diffusion (extracellular to periplasm) | Palmitate [stroma_0] <-> Palmitate [cytosol_0] | several | - | unknown gene | -
rxn08721_d0: L-histidine transport via diffusion (extracellular to periplasm) | L-Histidine [stroma_0] <-> L-Histidine [cytosol_0] | several | - | unknown gene | -
rxn08721_m0: L-histidine transport via diffusion (extracellular to periplasm) | L-Histidine [mitochondria_0] <-> L-Histidine [cytosol_0] | several | - | unknown gene | -
rxn08721_x0: L-histidine transport via diffusion (extracellular to periplasm) | L-Histidine [peroxisome_0] <-> L-Histidine [cytosol_0] | several | - | unknown gene | -
rxn08730_c0: proton transport via diffusion (extracellular to periplasm) | H+ [extracellular_0] <-> H+ [cytosol_0] | several | - | unknown gene | -
rxn08730_d0: proton transport via diffusion (extracellular to periplasm) | H+ [stroma_0] <-> H+ [cytosol_0] | several | - | unknown gene | -
rxn08730_m0: proton transport via diffusion (extracellular to periplasm) | H+ [mitochondria_0] <-> H+ [cytosol_0] | several | - | unknown gene | -
rxn08730_v0: proton transport via diffusion (extracellular to periplasm) | H+ [vacuole_0] <-> H+ [cytosol_0] | several | - | unknown gene | -
rxn08747_d0: L-isoleucine transport via diffusion (extracellular to periplasm) | L-Isoleucine [stroma_0] <-> L-Isoleucine [cytosol_0] | several | - | unknown gene | -
rxn08747_m0: L-isoleucine transport via diffusion (extracellular to periplasm) | L-Isoleucine [mitochondria_0] <-> L-Isoleucine [cytosol_0] | several | - | unknown gene | -
rxn08747_x0: L-isoleucine transport via diffusion (extracellular to periplasm) | L-Isoleucine [peroxisome_0] <-> L-Isoleucine [cytosol_0] | several | - | unknown gene | -
rxn08749_d0: IMP transport via diffusion (extracellular to periplasm) | IMP [stroma_0] <-> IMP [cytosol_0] | several | - | unknown gene | -
rxn08786_d0: L-leucine transport via diffusion (extracellular to periplasm) | L-Leucine [stroma_0] <-> L-Leucine [cytosol_0] | several | - | unknown gene | -
rxn08786_m0: L-leucine transport via diffusion (extracellular to periplasm) | L-Leucine [mitochondria_0] <-> L-Leucine [cytosol_0] | several | - | unknown gene | -
rxn08786_x0: L-leucine transport via diffusion (extracellular to periplasm) | L-Leucine [peroxisome_0] <-> L-Leucine [cytosol_0] | several | - | unknown gene | -
rxn08856_d0: L-lysine transport via diffusion (extracellular to periplasm) | L-Lysine [stroma_0] <-> L-Lysine [cytosol_0] | several | - | unknown gene | -
rxn08856_m0: L-lysine transport via diffusion (extracellular to periplasm) | L-Lysine [mitochondria_0] <-> L-Lysine [cytosol_0] | several | - | unknown gene | -
rxn08856_x0: L-lysine transport via diffusion (extracellular to periplasm) | L-Lysine [peroxisome_0] <-> L-Lysine [cytosol_0] | several | - | unknown gene | -
rxn08920_d0: L-methionine transport via diffusion (extracellular to periplasm) | L-Methionine [stroma_0] <-> L-Methionine [cytosol_0] | several | - | unknown gene | -
rxn08920_m0: L-methionine transport via diffusion (extracellular to periplasm) | L-Methionine [mitochondria_0] <-> L-Methionine [cytosol_0] | several | - | unknown gene | -
rxn08920_x0: L-methionine transport via diffusion (extracellular to periplasm) | L-Methionine [peroxisome_0] <-> L-Methionine [cytosol_0] | several | - | unknown gene | -
rxn08999_c0: nitrite transport via diffusion (extracellular to periplasm) | Nitrite [extracellular_0] <-> Nitrite [cytosol_0] | several | - | unknown gene | -
rxn08999_d0: nitrite transport via diffusion (extracellular to periplasm) | Nitrite [stroma_0] <-> Nitrite [cytosol_0] | several | - | unknown gene | -
rxn08999_m0: nitrite transport via diffusion (extracellular to periplasm) | Nitrite [mitochondria_0] <-> Nitrite [cytosol_0] | several | - | unknown gene | -
rxn09005_c0: nitrate transport via diffusion (extracellular to periplasm) | Nitrate [extracellular_0] <-> Nitrate [cytosol_0] | several | - | unknown gene | -
rxn09005_d0: nitrate transport via diffusion (extracellular to periplasm) | Nitrate [stroma_0] <-> Nitrate [cytosol_0] | several | - | unknown gene | -
rxn09005_m0: nitrate transport via diffusion (extracellular to periplasm) | Nitrate [mitochondria_0] <-> Nitrate [cytosol_0] | several | - | unknown gene | -
rxn09034_d0: Octadecanoate transport via facilitated irreversible diffusion (extracellular to periplasm) | ocdca [stroma_0] <-> ocdca [cytosol_0] | several | - | unknown gene | -
rxn09048_d0: ornithine transport via diffusion (extracellular to periplasm) | Ornithine [cytosol_0] <-> Ornithine [stroma_0] | several | - | unknown gene | -
rxn09048_m0: ornithine transport via diffusion (extracellular to periplasm) | Ornithine [cytosol_0] <-> Ornithine [mitochondria_0] | several | - | unknown gene | -
rxn09048_x0: ornithine transport via diffusion (extracellular to periplasm) | Ornithine [cytosol_0] <-> Ornithine [peroxisome_0] | several | - | unknown gene | -
rxn09050_m0: Orotate transport via diffusion (extracellular to periplasm) | Orotate [mitochondria_0] <-> Orotate [cytosol_0] | several | - | unknown gene | -
rxn09118_d0: L-phenylalanine transport via diffusion (extracellular to periplasm) | L-Phenylalanine [stroma_0] <-> L-Phenylalanine [cytosol_0] | several | - | unknown gene | -
rxn09118_m0: L-phenylalanine transport via diffusion (extracellular to periplasm) | L-Phenylalanine [mitochondria_0] <-> L-Phenylalanine [cytosol_0] | several | - | unknown gene | -
rxn09118_x0: L-phenylalanine transport via diffusion (extracellular to periplasm) | L-Phenylalanine [peroxisome_0] <-> L-Phenylalanine [cytosol_0] | several | - | unknown gene | -
rxn09121_c0: phosphate transport via diffusion (extracellular to periplasm) | Phosphate [extracellular_0] <-> Phosphate [cytosol_0] | several | - | unknown gene | -
rxn09121_d0: phosphate transport via diffusion (extracellular to periplasm) | Phosphate [stroma_0] <-> Phosphate [cytosol_0] | several | - | unknown gene | -
rxn09121_m0: phosphate transport via diffusion (extracellular to periplasm) | Phosphate [mitochondria_0] <-> Phosphate [cytosol_0] | several | - | unknown gene | -
rxn09193_d0: L-proline transport via diffusion (extracellular to periplasm) | L-Proline [stroma_0] <-> L-Proline [cytosol_0] | several | - | unknown gene | -
rxn09193_m0: L-proline transport via diffusion (extracellular to periplasm) | L-Proline [mitochondria_0] <-> L-Proline [cytosol_0] | several | - | unknown gene | -
rxn09193_x0: L-proline transport via diffusion (extracellular to periplasm) | L-Proline [peroxisome_0] <-> L-Proline [cytosol_0] | several | - | unknown gene | -
rxn09248_d0: L-serine transport via diffusion (extracellular to periplasm) | L-Serine [stroma_0] <-> L-Serine [cytosol_0] | several | - | unknown gene | -
rxn09248_m0: L-serine transport via diffusion (extracellular to periplasm) | L-Serine [mitochondria_0] <-> L-Serine [cytosol_0] | several | - | unknown gene | -
rxn09248_x0: L-serine transport via diffusion (extracellular to periplasm) | L-Serine [peroxisome_0] <-> L-Serine [cytosol_0] | several | - | unknown gene | -
rxn09275_c0: sucrose transport transport via diffusion (extracellular to periplasm) | Sucrose [extracellular_0] <-> Sucrose [cytosol_0] | several | - | unknown gene | -
rxn09275_d0: sucrose transport transport via diffusion (extracellular to periplasm) | Sucrose [stroma_0] <-> Sucrose [cytosol_0] | several | - | unknown gene | -
rxn09275_v0: sucrose transport transport via diffusion (extracellular to periplasm) | Sucrose [vacuole_0] <-> Sucrose [cytosol_0] | several | - | unknown gene | -
rxn09300_d0: Thiamine transport via diffusion (extracellular to periplasm) | Thiamin [stroma_0] <-> Thiamin [cytosol_0] | several | - | unknown gene | -
rxn09307_d0: L-threonine transport via diffusion (extracellular to periplasm) | L-Threonine [stroma_0] <-> L-Threonine [cytosol_0] | several | - | unknown gene | -
rxn09307_m0: L-threonine transport via diffusion (extracellular to periplasm) | L-Threonine [mitochondria_0] <-> L-Threonine [cytosol_0] | several | - | unknown gene | -
rxn09307_x0: L-threonine transport via diffusion (extracellular to periplasm) | L-Threonine [peroxisome_0] <-> L-Threonine [cytosol_0] | several | - | unknown gene | -
rxn09339_d0: L-tyrosine transport via diffusion (extracellular to periplasm) | L-Tyrosine [stroma_0] <-> L-Tyrosine [cytosol_0] | several | - | unknown gene | -
rxn09339_m0: L-tyrosine transport via diffusion (extracellular to periplasm) | L-Tyrosine [mitochondria_0] <-> L-Tyrosine [cytosol_0] | several | - | unknown gene | -
rxn09339_x0: L-tyrosine transport via diffusion (extracellular to periplasm) | L-Tyrosine [peroxisome_0] <-> L-Tyrosine [cytosol_0] | several | - | unknown gene | -
rxn09366_d0: uracil transport via diffusion (extracellular to periplasm) | Uracil [stroma_0] <-> Uracil [cytosol_0] | several | - | unknown gene | -
rxn09686_d0: dTTP reversible uniport | TTP [stroma_0] <-> TTP [cytosol_0] | several | - | unknown gene | -
rxn09686_m0: dTTP reversible uniport | TTP [mitochondria_0] <-> TTP [cytosol_0] | several | - | unknown gene | -
rxn09686_v0: dTTP reversible uniport | TTP [vacuole_0] <-> TTP [cytosol_0] | several | - | unknown gene | -
rxn09711_d0: Transport of tetrahydrofolate mitochondrial d0 | Tetrahydrofolate [stroma_0] <-> Tetrahydrofolate [cytosol_0] | several | - | Thecc1EG020648t1 | -
rxn09711_m0: Transport of tetrahydrofolate mitochondrial m0 | Tetrahydrofolate [mitochondria_0] <-> Tetrahydrofolate [cytosol_0] | several | - | Thecc1EG020648t1 | -
rxn09711_v0: Transport of tetrahydrofolate mitochondrial v0 | Tetrahydrofolate [vacuole_0] <-> Tetrahydrofolate [cytosol_0] | several | - | Thecc1EG020648t1 | -
rxn09717_m0: Transport of pyruvate mitochondrial m0 | Pyruvate [mitochondria_0] + H+ [mitochondria_0] <-> Pyruvate [cytosol_0] + H+ [cytosol_0] | several | - | Thecc1EG014596t1 | -
rxn09736_c0: NH3 mitochondrial transport | NH3 [extracellular_0] <-> NH3 [cytosol_0] | several | - | unknown gene | -
rxn09736_d0: NH3 mitochondrial transport | NH3 [stroma_0] <-> NH3 [cytosol_0] | several | - | unknown gene | -
rxn09736_m0: NH3 mitochondrial transport | NH3 [mitochondria_0] <-> NH3 [cytosol_0] | several | - | unknown gene | -
rxn09777_d0: Tricarboxylate transport protein d0 | Citrate [stroma_0] + Isocitrate [cytosol_0] <-> Citrate [cytosol_0] + Isocitrate [stroma_0] | several | - | unknown gene | -
rxn09777_m0: Tricarboxylate transport protein m0 | Citrate [mitochondria_0] + Isocitrate [cytosol_0] <-> Citrate [cytosol_0] + Isocitrate [mitochondria_0] | several | - | unknown gene | -
rxn09777_x0: Tricarboxylate transport protein x0 | Citrate [peroxisome_0] + Isocitrate [cytosol_0] <-> Citrate [cytosol_0] + Isocitrate [peroxisome_0] | several | - | unknown gene | -
rxn09784_d0: S-Adenosyl-L-methionine reversible transport, mitochondrial | S-Adenosyl-L-methionine [stroma_0] <-> S-Adenosyl-L-methionine [cytosol_0] | several | - | unknown gene | -
rxn09784_m0: S-Adenosyl-L-methionine reversible transport, mitochondrial | S-Adenosyl-L-methionine [mitochondria_0] <-> S-Adenosyl-L-methionine [cytosol_0] | several | - | unknown gene | -
rxn09785_d0: Transport of S adenosyl L homocysteine mitochondrial d0 | S-Adenosyl-homocysteine [stroma_0] <-> S-Adenosyl-homocysteine [cytosol_0] | several | - | unknown gene | -
rxn09785_m0: Transport of S adenosyl L homocysteine mitochondrial m0 | S-Adenosyl-homocysteine [mitochondria_0] <-> S-Adenosyl-homocysteine [cytosol_0] | several | - | unknown gene | -
rxn09792_m0: 4-Hydroxybenzoate mitochondrial transport | 4-Hydroxybenzoate [mitochondria_0] <-> 4-Hydroxybenzoate [cytosol_0] | several | - | unknown gene | -
rxn09794_d0: 4-Aminobenzoate mitochondrial transport via diffusion | ABEE [stroma_0] <-> ABEE [cytosol_0] | several | - | unknown gene | -
rxn09794_m0: 4-Aminobenzoate mitochondrial transport via diffusion | ABEE [mitochondria_0] <-> ABEE [cytosol_0] | several | - | unknown gene | -
rxn09817_d0: (S)-Dihydrooroate nuclear transport | S-Dihydroorotate [stroma_0] <-> S-Dihydroorotate [cytosol_0] | several | - | unknown gene | -
rxn09817_m0: (S)-Dihydrooroate nuclear transport | S-Dihydroorotate [mitochondria_0] <-> S-Dihydroorotate [cytosol_0] | several | - | unknown gene | -
rxn09839_d0: glyoxylate transport, peroxisomal | Glyoxalate [stroma_0] <-> Glyoxalate [cytosol_0] | several | - | unknown gene | -
rxn09839_m0: glyoxylate transport, peroxisomal | Glyoxalate [mitochondria_0] <-> Glyoxalate [cytosol_0] | several | - | unknown gene | -
rxn09839_x0: glyoxylate transport, peroxisomal | Glyoxalate [peroxisome_0] <-> Glyoxalate [cytosol_0] | several | - | unknown gene | -
rxn10480_c0: CO transporter via diffusion | CO [extracellular_0] <-> CO [cytosol_0] | several | - | unknown gene | -
rxn10480_d0: CO transporter via diffusion | CO [stroma_0] <-> CO [cytosol_0] | several | - | unknown gene | -
rxn10480_m0: CO transporter via diffusion | CO [mitochondria_0] <-> CO [cytosol_0] | several | - | unknown gene | -
rxn10480_v0: CO transporter via diffusion | CO [vacuole_0] <-> CO [cytosol_0] | several | - | unknown gene | -
rxn10480_x0: CO transporter via diffusion | CO [peroxisome_0] <-> CO [cytosol_0] | several | - | unknown gene | -
rxn10826_d0: H2CO3 transport | H2CO3 [stroma_0] <-> H2CO3 [cytosol_0] | several | - | unknown gene | -
rxn10826_m0: H2CO3 transport | H2CO3 [mitochondria_0] <-> H2CO3 [cytosol_0] | several | - | unknown gene | -
rxn10826_v0: H2CO3 transport | H2CO3 [vacuole_0] <-> H2CO3 [cytosol_0] | several | - | unknown gene | -
rxn10826_x0: H2CO3 transport | H2CO3 [peroxisome_0] <-> H2CO3 [cytosol_0] | several | - | unknown gene | -
rxn10832_d0: CoA transporter | CoA [stroma_0] <-> CoA [cytosol_0] | several | - | unknown gene | -
rxn10832_m0: CoA transporter | CoA [mitochondria_0] <-> CoA [cytosol_0] | several | - | unknown gene | -
rxn10867_d0: Nicotinamide transport d0 | Nicotinamide [stroma_0] <-> Nicotinamide [cytosol_0] | several | - | unknown gene | -
rxn10867_m0: Nicotinamide transport m0 | Nicotinamide [mitochondria_0] <-> Nicotinamide [cytosol_0] | several | - | unknown gene | -
rxn10923_d0: EX_akg_e | 2-Oxoglutarate [stroma_0] <-> 2-Oxoglutarate [cytosol_0] | several | - | unknown gene | -
rxn10923_m0: EX_akg_e | 2-Oxoglutarate [mitochondria_0] <-> 2-Oxoglutarate [cytosol_0] | several | - | unknown gene | -
rxn10923_x0: EX_akg_e | 2-Oxoglutarate [peroxisome_0] <-> 2-Oxoglutarate [cytosol_0] | several | - | unknown gene | -
rxn10952_d0: EX_succ_e | Succinate [stroma_0] <-> Succinate [cytosol_0] | several | - | unknown gene | -
rxn10952_m0: EX_succ_e | Succinate [mitochondria_0] <-> Succinate [cytosol_0] | several | - | unknown gene | -
rxn10952_x0: EX_succ_e | Succinate [peroxisome_0] <-> Succinate [cytosol_0] | several | - | unknown gene | -
rxn11013_d0: EX_fum_e | Fumarate [stroma_0] <-> Fumarate [cytosol_0] | several | - | unknown gene | -
rxn11013_m0: EX_fum_e | Fumarate [mitochondria_0] <-> Fumarate [cytosol_0] | several | - | unknown gene | -
rxn11013_x0: EX_fum_e | Fumarate [peroxisome_0] <-> Fumarate [cytosol_0] | several | - | unknown gene | -
rxn12426_d0: transport of glycolate [cytosol-extraorganism](passive) | Glycolate [stroma_0] <-> Glycolate [cytosol_0] | several | - | unknown gene | -
rxn12426_m0: transport of glycolate [cytosol-extraorganism](passive) | Glycolate [mitochondria_0] <-> Glycolate [cytosol_0] | several | - | unknown gene | -
rxn12426_x0: transport of glycolate [cytosol-extraorganism](passive) | Glycolate [peroxisome_0] <-> Glycolate [cytosol_0] | several | - | unknown gene | -
rxn13213_d0: acetyl-CoA transport, nuclear | Acetyl-CoA [stroma_0] <-> Acetyl-CoA [cytosol_0] | several | - | unknown gene | -
rxn13213_m0: acetyl-CoA transport, nuclear | Acetyl-CoA [mitochondria_0] <-> Acetyl-CoA [cytosol_0] | several | - | unknown gene | -
rxn13290_d0: farnesyl diphosphate transport (mitochondrial) | Farnesyldiphosphate [stroma_0] <-> Farnesyldiphosphate [cytosol_0] | several | - | unknown gene | -
rxn13360_d0: NADP transporter | NADP [stroma_0] <-> NADP [cytosol_0] | several | - | unknown gene | -
rxn13360_m0: NADP transporter | NADP [mitochondria_0] <-> NADP [cytosol_0] | several | - | unknown gene | -
rxn13361_d0: NAD plus transport Peroxisomal membrane d0 | NAD [stroma_0] <-> NAD [cytosol_0] | several | - | unknown gene | -
rxn13361_m0: NAD plus transport Peroxisomal membrane m0 | NAD [mitochondria_0] <-> NAD [cytosol_0] | several | - | unknown gene | -
rxn13365_d0: Oxaloacetate transport | Oxaloacetate [stroma_0] <-> Oxaloacetate [cytosol_0] | several | - | unknown gene | -
rxn13365_m0: Oxaloacetate transport | Oxaloacetate [mitochondria_0] <-> Oxaloacetate [cytosol_0] | several | - | unknown gene | -
rxn13365_x0: Oxaloacetate transport | Oxaloacetate [peroxisome_0] <-> Oxaloacetate [cytosol_0] | several | - | unknown gene | -
rxn13726_j0: NADH dehydrogenase (ubiquinone-8 & 4 protons) | NADH [mitochondria_0] + 5 H+ [mitochondria_0] + Ubiquinone-8 [mitochondria_0] -> NAD [mitochondria_0] + 4 H+ [mitochondria_IMMem_0] + Ubiquinol-8 [mitochondria_0] | several | 1.6.5.3 | Thecc1EG019652t1 or Thecc1EG041145t2 or Thecc1EG020440t1 or Thecc1EG041111t1 or Thecc1EG015272t1 or Thecc1EG045026t1 or Thecc1EG021104t1 or Thecc1EG012334t1 or Thecc1EG034349t1 or Thecc1EG027149t1 or Thecc1EG011170t2 or Thecc1EG016000t1 or Thecc1EG006779t1 or Thecc1EG010782t1 or Thecc1EG004216t1 or Thecc1EG017833t1 or Thecc1EG000808t3 or Thecc1EG004651t1 or Thecc1EG025457t1 or Thecc1EG037269t1 or Thecc1EG006890t1 | -
rxn13822_d0: deoxyadenosine transport | 5'-Deoxyadenosine [stroma_0] <-> 5'-Deoxyadenosine [cytosol_0] | several | - | unknown gene | -
rxn13822_m0: deoxyadenosine transport | 5'-Deoxyadenosine [mitochondria_0] <-> 5'-Deoxyadenosine [cytosol_0] | several | - | unknown gene | -
rxn28606_d0: TRANS-RXNAVI-26408 | Oleate [stroma_0] <-> Oleate [cytosol_0] | several | - | unknown gene | -
rxn29086_d0: EX_gln_L_e | L-Glutamine [stroma_0] <-> L-Glutamine [cytosol_0] | several | - | unknown gene | -
rxn29086_m0: EX_gln_L_e | L-Glutamine [mitochondria_0] <-> L-Glutamine [cytosol_0] | several | - | unknown gene | -
rxn29086_x0: EX_gln_L_e | L-Glutamine [peroxisome_0] <-> L-Glutamine [cytosol_0] | several | - | unknown gene | -
rxn29122_m0: TRANS-RXN0-240.cp | BIOT [mitochondria_0] <-> BIOT [cytosol_0] | several | - | unknown gene | -
rxn29240_d0: JM_Cre_737 | ATP [cytosol_0] + ADP [stroma_0] <-> ATP [stroma_0] + ADP [cytosol_0] | several | - | unknown gene | -
rxn29240_m0: JM_Cre_737 | ATP [cytosol_0] + ADP [mitochondria_0] <-> ATP [mitochondria_0] + ADP [cytosol_0] | several | - | unknown gene | -
rxn29240_v0: JM_Cre_737 | ATP [cytosol_0] + ADP [vacuole_0] <-> ATP [vacuole_0] + ADP [cytosol_0] | several | - | unknown gene | -
rxn29246_d0: TRANS-RXNAVI-12503.ce | beta-D-Glucose 6-phosphate [stroma_0] <-> beta-D-Glucose 6-phosphate [cytosol_0] | several | - | unknown gene | -
rxn29318_d0: ABC TRANSPORTER 1 | ATP [stroma_0] <-> ATP [cytosol_0] | several | - | unknown gene | -
rxn29318_m0: ABC TRANSPORTER 1 | ATP [mitochondria_0] <-> ATP [cytosol_0] | several | - | unknown gene | -
rxn29318_v0: ABC TRANSPORTER 1 | ATP [vacuole_0] <-> ATP [cytosol_0] | several | - | unknown gene | -
rxn29325_d0: CTP transport via diffusion | CTP [stroma_0] <-> CTP [cytosol_0] | several | - | unknown gene | -
rxn29325_m0: CTP transport via diffusion | CTP [mitochondria_0] <-> CTP [cytosol_0] | several | - | unknown gene | -
rxn29325_v0: CTP transport via diffusion | CTP [vacuole_0] <-> CTP [cytosol_0] | several | - | unknown gene | -
rxn29342_d0: TRANS-RXNAVI-26378 | UTP [stroma_0] <-> UTP [cytosol_0] | several | - | unknown gene | -
rxn29342_m0: TRANS-RXNAVI-26378 | UTP [mitochondria_0] <-> UTP [cytosol_0] | several | - | unknown gene | -
rxn29342_v0: TRANS-RXNAVI-26378 | UTP [vacuole_0] <-> UTP [cytosol_0] | several | - | unknown gene | -
rxn29733_d0: PPI transport | PPi [stroma_0] <-> PPi [cytosol_0] | several | - | unknown gene | -
rxn29733_m0: PPI transport | PPi [mitochondria_0] <-> PPi [cytosol_0] | several | - | unknown gene | -
rxn29733_v0: PPI transport | PPi [vacuole_0] <-> PPi [cytosol_0] | several | - | unknown gene | -
rxn29733_x0: PPI transport | PPi [peroxisome_0] <-> PPi [cytosol_0] | several | - | unknown gene | -
rxn29785_d0: TRANS-RXNAVI-26920.ce | NADH [stroma_0] <-> NADH [cytosol_0] | several | - | unknown gene | -
rxn29785_m0: TRANS-RXNAVI-26920.ce | NADH [mitochondria_0] <-> NADH [cytosol_0] | several | - | unknown gene | -
rxn31154_d0: Ex16 | hn [extracellular_0] <-> hn [stroma_0] | several | - | unknown gene | -
rxn31160_m0: AMP transport via diffusion | AMP [mitochondria_0] <-> AMP [cytosol_0] | several | - | unknown gene | -
rxn31167_d0: JM_Cre_725 | Glyceraldehyde3-phosphate [stroma_0] <-> Glyceraldehyde3-phosphate [cytosol_0] | several | - | unknown gene | -
rxn31167_m0: JM_Cre_725 | Glyceraldehyde3-phosphate [mitochondria_0] <-> Glyceraldehyde3-phosphate [cytosol_0] | several | - | unknown gene | -
rxn31167_x0: JM_Cre_725 | Glyceraldehyde3-phosphate [peroxisome_0] <-> Glyceraldehyde3-phosphate [cytosol_0] | several | - | unknown gene | -
rxn31168_d0: TCP8 | Glycerone-phosphate [stroma_0] <-> Glycerone-phosphate [cytosol_0] | several | - | unknown gene | -
rxn31168_m0: TCP8 | Glycerone-phosphate [mitochondria_0] <-> Glycerone-phosphate [cytosol_0] | several | - | unknown gene | -
rxn31168_x0: TCP8 | Glycerone-phosphate [peroxisome_0] <-> Glycerone-phosphate [cytosol_0] | several | - | unknown gene | -
rxn31169_d0: TPT APE2 ACCLIMATION OF PHOTOSYNTHESIS TO ENVIRONMENT d0 | 3-Phosphoglycerate [stroma_0] <-> 3-Phosphoglycerate [cytosol_0] | several | - | unknown gene | -
rxn31169_m0: TPT APE2 ACCLIMATION OF PHOTOSYNTHESIS TO ENVIRONMENT m0 | 3-Phosphoglycerate [mitochondria_0] <-> 3-Phosphoglycerate [cytosol_0] | several | - | unknown gene | -
rxn31169_x0: TPT APE2 ACCLIMATION OF PHOTOSYNTHESIS TO ENVIRONMENT x0 | 3-Phosphoglycerate [peroxisome_0] <-> 3-Phosphoglycerate [cytosol_0] | several | - | unknown gene | -
rxn31358_d0: AMP transport via diffusion | AMP [stroma_0] <-> AMP [cytosol_0] | several | - | unknown gene | -
rxn31828_d0: 10-Formyltetrahydrofolate transport via diffusion | 10-Formyltetrahydrofolate [stroma_0] <-> 10-Formyltetrahydrofolate [cytosol_0] | several | - | Thecc1EG020648t1 | -
rxn31828_m0: 10-Formyltetrahydrofolate transport via diffusion | 10-Formyltetrahydrofolate [mitochondria_0] <-> 10-Formyltetrahydrofolate [cytosol_0] | several | - | Thecc1EG020648t1 | -
rxn31828_v0: 10-Formyltetrahydrofolate transport via diffusion | 10-Formyltetrahydrofolate [vacuole_0] <-> 10-Formyltetrahydrofolate [cytosol_0] | several | - | Thecc1EG020648t1 | -
rxn31927_d0: d0 | Thiamine phosphate [stroma_0] <-> Thiamine phosphate [cytosol_0] | several | - | unknown gene | -
rxn32037_d0: d0 | Pyridoxine phosphate [stroma_0] <-> Pyridoxine phosphate [cytosol_0] | several | - | unknown gene | -
rxn32037_m0: m0 | Pyridoxine phosphate [mitochondria_0] <-> Pyridoxine phosphate [cytosol_0] | several | - | unknown gene | -
rxn32037_x0: x0 | Pyridoxine phosphate [peroxisome_0] <-> Pyridoxine phosphate [cytosol_0] | several | - | unknown gene | -
rxn32435_d0: D-glycerate transport via diffusion | Glycerate [stroma_0] <-> Glycerate [cytosol_0] | several | - | unknown gene | -
rxn32435_m0: D-glycerate transport via diffusion | Glycerate [mitochondria_0] <-> Glycerate [cytosol_0] | several | - | unknown gene | -
rxn32435_x0: D-glycerate transport via diffusion | Glycerate [peroxisome_0] <-> Glycerate [cytosol_0] | several | - | unknown gene | -
rxn32592_d0: JM_Cre_685 | Chorismate [stroma_0] <-> Chorismate [cytosol_0] | several | - | unknown gene | -
rxn32592_m0: JM_Cre_685 | Chorismate [mitochondria_0] <-> Chorismate [cytosol_0] | several | - | unknown gene | -
rxn32592_x0: JM_Cre_685 | Chorismate [peroxisome_0] <-> Chorismate [cytosol_0] | several | - | unknown gene | -
rxn32628_d0: d0 | 5-Formyltetrahydrofolate [stroma_0] <-> 5-Formyltetrahydrofolate [cytosol_0] | several | - | Thecc1EG020648t1 | -
rxn32628_m0: m0 | 5-Formyltetrahydrofolate [mitochondria_0] <-> 5-Formyltetrahydrofolate [cytosol_0] | several | - | Thecc1EG020648t1 | -
rxn32628_v0: v0 | 5-Formyltetrahydrofolate [vacuole_0] <-> 5-Formyltetrahydrofolate [cytosol_0] | several | - | Thecc1EG020648t1 | -
rxn33186_d0: d0 | NADPH [stroma_0] <-> NADPH [cytosol_0] | several | - | unknown gene | -
rxn33186_m0: m0 | NADPH [mitochondria_0] <-> NADPH [cytosol_0] | several | - | unknown gene | -
rxn34362_d0: dimethylallyl-diphosphate transport | DMAPP [stroma_0] <-> DMAPP [cytosol_0] | several | - | unknown gene | -
rxn34364_d0: beta fructose 6 phosphate transport chloroplast d0 | 6-O-phosphonato-beta-D-fructofuranose [stroma_0] <-> 6-O-phosphonato-beta-D-fructofuranose [cytosol_0] | several | - | unknown gene | -
rxn38788_m0: KAPA transport Peroxisomal membrane m0 | 8-Amino-7-oxononanoate [mitochondria_0] <-> 8-Amino-7-oxononanoate [cytosol_0] | several | - | unknown gene | -
rxn38788_x0: KAPA transport Peroxisomal membrane x0 | 8-Amino-7-oxononanoate [peroxisome_0] <-> 8-Amino-7-oxononanoate [cytosol_0] | several | - | unknown gene | -
rxn38795_m0: hydroxymethyldihydropterin transport Mitochondrial membrane m0 | 6-hydroxymethyl dihydropterin [mitochondria_0] <-> 6-hydroxymethyl dihydropterin [cytosol_0] | several | - | unknown gene | -
rxn39241_d0: 5-Methyltetrahydrofolate transport via diffusion | 5-Methyltetrahydrofolate [cytosol_0] <-> 5-Methyltetrahydrofolate [stroma_0] | several | - | Thecc1EG020648t1 | -
rxn39241_m0: 5-Methyltetrahydrofolate transport via diffusion | 5-Methyltetrahydrofolate [cytosol_0] <-> 5-Methyltetrahydrofolate [mitochondria_0] | several | - | Thecc1EG020648t1 | -
rxn39241_v0: 5-Methyltetrahydrofolate transport via diffusion | 5-Methyltetrahydrofolate [cytosol_0] <-> 5-Methyltetrahydrofolate [vacuole_0] | several | - | Thecc1EG020648t1 | -
rxn39242_d0: 5,10-Methylenetetrahydrofolate transport, diffusion | 5-10-Methylenetetrahydrofolate [cytosol_0] <-> 5-10-Methylenetetrahydrofolate [stroma_0] | several | - | Thecc1EG020648t1 | -
rxn39242_m0: 5,10-Methylenetetrahydrofolate transport, diffusion | 5-10-Methylenetetrahydrofolate [cytosol_0] <-> 5-10-Methylenetetrahydrofolate [mitochondria_0] | several | - | Thecc1EG020648t1 | -
rxn39242_v0: 5,10-Methylenetetrahydrofolate transport, diffusion | 5-10-Methylenetetrahydrofolate [cytosol_0] <-> 5-10-Methylenetetrahydrofolate [vacuole_0] | several | - | Thecc1EG020648t1 | -
rxn39243_d0: 5 10 Methylenyltetrahydrofolate Transport d0 | 5-10-Methenyltetrahydrofolate [cytosol_0] <-> 5-10-Methenyltetrahydrofolate [stroma_0] | several | - | Thecc1EG020648t1 | -
rxn39243_m0: 5 10 Methylenyltetrahydrofolate Transport m0 | 5-10-Methenyltetrahydrofolate [cytosol_0] <-> 5-10-Methenyltetrahydrofolate [mitochondria_0] | several | - | Thecc1EG020648t1 | -
rxn39243_v0: 5 10 Methylenyltetrahydrofolate Transport v0 | 5-10-Methenyltetrahydrofolate [cytosol_0] <-> 5-10-Methenyltetrahydrofolate [vacuole_0] | several | - | Thecc1EG020648t1 | -
rxn39244_d0: Hydrouracil Transport d0 | Hydrouracil [cytosol_0] <-> Hydrouracil [stroma_0] | several | - | unknown gene | -
rxn39249_m0: S Adenosyl 4 methylthio 2 oxobutanoate Transport m0 | S-Adenosyl-4-methylthio-2-oxobutanoate [cytosol_0] <-> S-Adenosyl-4-methylthio-2-oxobutanoate [mitochondria_0] | several | - | unknown gene | -
rxn39253_d0: Solanesyl diphosphate Transport d0 | Solanesyl diphosphate [cytosol_0] <-> Solanesyl diphosphate [stroma_0] | several | - | unknown gene | -
rxn39253_m0: Solanesyl diphosphate Transport m0 | Solanesyl diphosphate [cytosol_0] <-> Solanesyl diphosphate [mitochondria_0] | several | - | unknown gene | -
rxn39254_m0: Ubiquinone 9 Transport m0 | 2,3-dimethoxy-5-methyl-6-[(2E,6E,10E,14E,18E,22E,26E,30E)-3,7,11,15,19,23,27,31,35-nonamethylhexatriaconta-2,6,10,14,18,22,26,30,34-nonaen-1-yl]benzene-1,4-diol [cytosol_0] <-> 2,3-dimethoxy-5-methyl-6-[(2E,6E,10E,14E,18E,22E,26E,30E)-3,7,11,15,19,23,27,31,35-nonamethylhexatriaconta-2,6,10,14,18,22,26,30,34-nonaen-1-yl]benzene-1,4-diol [mitochondria_0] | several | - | unknown gene | -
rxn39255_d0: Plastoquinone Transport d0 | Plastoquinol-9 [cytosol_0] <-> Plastoquinol-9 [stroma_0] | several | - | unknown gene | -
rxn13689_j0: cytochrome-c reductase (ubiquinol8: 4 protons translocated) | 2 H+ [mitochondria_0] + 2 Cytochrome c3+ [mitochondria_0] + Ubiquinol-8 [mitochondria_0] <-> 4 H+ [mitochondria_IMMem_0] + 2 Cytochrome c2+ [mitochondria_0] + Ubiquinone-8 [mitochondria_0] | several | 1.10.2.2 | (Thecc1EG037745t1 or Thecc1EG028915t1) or Thecc1EG018718t2 or (Thecc1EG008323t1 or Thecc1EG017353t1) or Thecc1EG006448t1 or Thecc1EG038368t1 or Thecc1EG045583t1 or Thecc1EG022588t1 or (Thecc1EG028363t1 or Thecc1EG017100t2) | -
rxn35347_j0: cytochrome c oxidase Complex IV | O2 [mitochondria_0] + 8 H+ [mitochondria_0] + 4 Cytochrome c2+ [mitochondria_0] -> 2 H2O [mitochondria_0] + 4 H+ [mitochondria_IMMem_0] + 4 Cytochrome c3+ [mitochondria_0] | several | - | Thecc1EG047059t1 or Thecc1EG034860t1 or Thecc1EG004814t1 | -